Lysine degradation - Geminocystis sp. NIES-3709
KEGG pathway gen00310
Organism: Geminocystis sp. NIES-3709 (Prokaryotes > Bacteria > Cyanobacteriota > Geminocystis)
Projected from a reference pathway through KEGG orthologs, so not all of it need apply to this organism.
Class: Metabolism > Amino acid metabolism

[Reactions]
* 5-Oxopentanoate <=> Glutarate. 5-Oxopentanoate + NAD+ + H2O <=> Glutarate + NADH + H+ (R02401, EC 1.2.1.20). Catalysed by succinate-semialdehyde dehydrogenase / glutarate-semialdehyde dehydrogenase: GM3709_3070.
* (S)-2-Hydroxyglutarate => 2-Oxoglutarate. (S)-2-Hydroxyglutarate + Quinone <=> 2-Oxoglutarate + Hydroquinone (R12217, EC 1.1.5.13). Catalysed by (S)-2-hydroxyglutarate dehydrogenase: GM3709_907.
* Enzyme N6-(dihydrolipoyl)lysine => Enzyme N6-(lipoyl)lysine. Enzyme N6-(dihydrolipoyl)lysine + NAD+ <=> Enzyme N6-(lipoyl)lysine + NADH + H+ (R07618, EC 1.8.1.4). Catalysed by dihydrolipoyl dehydrogenase: GM3709_2122.
